Pentose and glucuronate interconversions in Bifidobacterium ruminantium DSM 6489
Subsystem of AGORA 1.03 Bifidobacterium ruminantium DSM 6489, a genome-scale metabolic model of Bifidobacterium ruminantium DSM 6489. It holds 5 reactions and 4 genes.

- proton + (R)-lactaldehyde + Nicotinamide adenine dinucleotide - reduced ⇌ (R)-propane-1,2-diol + Nicotinamide adenine dinucleotide in the cytosol. lacaldehyde reductase (R-propane-1,2-diol forming) (EC 1.1.1.77), encoded by g.239970.CDS.1689.
- D-ribulose → D-Arabinose in the cytosol. Ribulose isomerase, irreversible, encoded by unknown gene.
- L-Xylulose 1-phosphate → Dihydroxyacetone phosphate + glycolaldehyde in the cytosol. Rhamnulose-1-phosphate aldolase (xylulose-1-phosphate), encoded by g.239970.CDS.363.
- Water + 2 Nicotinamide adenine dinucleotide + UDPglucose ⇌ 3 proton + 2 Nicotinamide adenine dinucleotide - reduced + UDP-D-glucuronate in the cytosol. UDPglucoseNAD+ oxidoreductase, encoded by g.239970.CDS.1647.
- aldehydo-D-xylose ⇌ D-xylulose in the cytosol. xylose isomerase (EC 5.3.1.5), encoded by g.239970.CDS.1420.

Genes: g.239970.CDS.1689, g.239970.CDS.363, g.239970.CDS.1647, g.239970.CDS.1420